Murein Biosynthesis in Escherichia coli str. K-12 substr. MG1655
Subsystem of m9-EX_rib__D_e:8.33-EX_cytd_e:15.0Context_Model (extrevaro/e-merlin), a genome-scale metabolic model of Escherichia coli str. K-12 substr. MG1655. It holds 12 reactions and 10 genes.
The model file names no subsystems; reactions are grouped by the subsystem or pathway that their identifiers have in BiGG, VMH, KEGG or MetaCyc, so a group may be only a fragment of its pathway.

reaction | equation | compartment | EC | gene rule | PMID
MDDCP5pp: Murein D,D-carboxypeptidase (murein5p3p) (periplasm) | H2O + Two linked disacharide pentapeptide and tripeptide murein units (uncrosslinked, middle of chain) => D-Alanine + Two linked disacharide tetrapeptide and tripeptide murein units (uncrosslinked, middle of chain) | periplasm | 3.4.16.4 | dacA or dacC or dacD or dacB | -
MPTG: Murein polymerizing transglycosylase | 2 Undecaprenyl-diphospho-N-acetylmuramoyl-(N-acetylglucosamine)-L-ala-D-glu-meso-2,6-diaminopimeloyl-D-ala-D-ala [cytosol] => 2 H+ [cytosol] + 2 Undecaprenyl diphosphate [cytosol] + Two linked disacharide pentapeptide murein units (uncrosslinked, middle of chain) [periplasm] | several | - | (mrcB and murJ) or (murJ and pbpC) or (murJ and mrcA) | -
MCTP1App: Murein crosslinking transpeptidase 1A:(A2pm->D-ala) (periplasm) | Two linked disacharide pentapeptide murein units (uncrosslinked, middle of chain) => D-Alanine + Two disacharide linked murein units, pentapeptide crosslinked tetrapeptide (A2pm->D-ala) (middle of chain) | periplasm | - | ftsI or mrcB or mrdA or mrcA | -
MDDCP1pp: Murein D,D-carboxypeptidase (murein5px4p) (periplasm) | H2O + Two disacharide linked murein units, pentapeptide crosslinked tetrapeptide (A2pm->D-ala) (middle of chain) => D-Alanine + Two disacharide linked murein units, tetrapeptide corsslinked tetrapeptide (A2pm->D-ala) (middle of chain) | periplasm | 3.4.16.4 | dacA or dacC or dacD or dacB | -
MLDCP1App: Murein L,D-carboxypeptidase (murein5px4p) (periplasm) | H2O + Two disacharide linked murein units, pentapeptide crosslinked tetrapeptide (A2pm->D-ala) (middle of chain) => D-Alanyl-D-alanine + Two disacharide linked murein units, tripeptide crosslinked tetrapeptide (A2pm->D-ala) (middle of chain) | periplasm | 3.4.17.13 | - | -
MCTP1Bpp: Murein crosslinking transpeptidase 1B:(A2pm->A2pm) (periplasm) | Two linked disacharide pentapeptide murein units (uncrosslinked, middle of chain) => D-Alanyl-D-alanine + Two disacharide linked murein units, pentapeptide corsslinked tripeptide (A2pm->A2pm) (middle of chain) | periplasm | - | mrcB or mrcA | -
MLDCP3App: Murein L,D-carboxypeptidase (murein5px3p) (periplasm) | H2O + Two disacharide linked murein units, pentapeptide corsslinked tripeptide (A2pm->A2pm) (middle of chain) => D-Alanyl-D-alanine + Two disacharide linked murein units, tripeptide crosslinked tripeptide (A2pm->A2pm) (middle of chain) | periplasm | 3.4.17.13 | - | -
MDDCP3pp: Murein D,D-carboxypeptidase (murein5p5p) (periplasm) | H2O + Two linked disacharide pentapeptide murein units (uncrosslinked, middle of chain) => D-Alanine + Two linked disacharide pentapeptide and tetrapeptide murein units (uncrosslinked, middle of chain) | periplasm | 3.4.16.4 | dacA or dacC or dacD or dacB | -
MDDCP4pp: Murein D,D-carboxypeptidase (murein5p4p) (periplasm) | H2O + Two linked disacharide pentapeptide and tetrapeptide murein units (uncrosslinked, middle of chain) => D-Alanine + Two linked disacharide tetrapeptide murein units (uncrosslinked, middle of chain) | periplasm | 3.4.16.4 | dacA or dacC or dacD or dacB | -
MPTG2: Murein polymerizing transglycosylase 2 (three linked units) | Undecaprenyl-diphospho-N-acetylmuramoyl-(N-acetylglucosamine)-L-ala-D-glu-meso-2,6-diaminopimeloyl-D-ala-D-ala [cytosol] + Two linked disacharide pentapeptide murein units (uncrosslinked, middle of chain) [periplasm] => H+ [cytosol] + Undecaprenyl diphosphate [cytosol] + Three linked disacharide pentapeptide murein units (uncrosslinked, middle of chain) [periplasm] | several | - | (mrcB and murJ) or (murJ and pbpC) or (murJ and mrcA) | -
MCTP2App: Murein crosslinking transpeptidase 1A:(A2pm->D-ala) (periplasm) | Three linked disacharide pentapeptide murein units (uncrosslinked, middle of chain) => 2 D-Alanine + Three disacharide linked murein units (pentapeptide crosslinked tetrapeptide (A2pm->D-ala) tetrapeptide corsslinked tetrapeptide (A2pm->D-ala)) (middle of chain) | periplasm | - | ftsI or mrcB or mrdA or mrcA | -
MDDCP2pp: Murein D,D-carboxypeptidase (murein5px4px4p) (periplasm) | H2O + Three disacharide linked murein units (pentapeptide crosslinked tetrapeptide (A2pm->D-ala) tetrapeptide corsslinked tetrapeptide (A2pm->D-ala)) (middle of chain) => D-Alanine + Three disacharide linked murein units (tetrapeptide crosslinked tetrapeptide (A2pm->D-ala) & tetrapeptide corsslinked tetrapeptide (A2pm->D-ala)) (middle of chain) | periplasm | 3.4.16.4 | dacA or dacC or dacD or dacB | -